Pyruvate metabolism in Streptococcus pneumoniae GA19101
Subsystem of AGORA2 Streptococcus pneumoniae GA19101, a genome-scale metabolic model of Streptococcus pneumoniae GA19101, version 2.01. It holds 15 reactions and 18 genes.

1. acetaldehyde dehydrogenase (acetylating) (ACALD), EC 1.2.1.10
   Acetaldehyde + CoA + NAD+ <-> Acetyl-CoA + H+ + NADH  (cytosol)
   Genes: CN56_RS12620
   MetaNetX MNXR353

2. Acetyl-CoA:carbon-dioxide ligase (ADP-forming) (ACCOACL), EC 6.4.1.2
   Acetyl-CoA + Carboxybiotin-carboxyl-carrier protein -> Holocarboxylase (biotin covalent bound to Lys residue of apoC) + Malonyl-CoA  (cytosol)
   Genes: CN56_RS05125 and CN56_RS05120
   MetaNetX MNXR48676

3. phosphotransacetylase (PTAr), EC 2.3.1.8
   Acetyl-CoA + phosphate <-> Acetyl phosphate + CoA  (cytosol)
   Genes: CN56_RS08185
   MetaNetX MNXR4502

4. acetate kinase (ACKr), EC 2.7.2.1
   Acetate + ATP <-> Acetyl phosphate + ADP  (cytosol)
   Genes: CN56_RS12705
   MetaNetX MNXR390

5. alcohol dehydrogenase (glycerol) (ALCD19), EC 1.1.1.1
   D-Glyceraldehyde + H+ + NADH <-> Glycerol + NAD+  (cytosol)
   Genes: CN56_RS11655 or CN56_RS04595 or CN56_RS12620
   MetaNetX MNXR68334

6. Lactaldehyde Dehydrogenase (LCADi), EC 1.2.1.22
   H2O + (S)-lactaldehyde + NAD+ -> 2 H+ + L-lactate + NADH  (cytosol)
   Genes: CN56_RS13325
   Rhea 14280; KEGG R01446; MetaNetX MNXR101018

7. L-Lactate dehydrogenase, irreversible (L_LACD)
   2 Ferricytochrome c + L-lactate -> 2 Ferrocytochrome C + 2 H+ + Pyruvate  (cytosol)
   Genes: CN56_RS08950

8. pyruvate formate lyase (PFL), EC 2.3.1.54
   CoA + Pyruvate -> Acetyl-CoA + Formate  (cytosol)
   Genes: (CN56_RS05275 or CN56_RS04435) or (CN56_RS12310 or CN56_RS04405)
   MetaNetX MNXR4175

9. pyruvate oxidase (PYROX), EC 1.2.3.3
   H+ + O2 + phosphate + Pyruvate -> Acetyl phosphate + CO2 + Hydrogen peroxide  (cytosol)
   Genes: CN56_RS06390
   MetaNetX MNXR4372

10. L-Lactate dehydrogenase (ubiquinone) (L_LACD2), EC 1.1.2.3
   L-lactate + Ubiquinone-8 -> Pyruvate + Ubiquinol-8  (cytosol)
   Genes: CN56_RS08950
   MetaNetX MNXR55668

11. L-Lactate dehydrogenase (menaquinone) (L_LACD3), EC 1.1.2.3
   L-lactate + Menaquinone 8 -> Menaquinol 8 + Pyruvate  (cytosol)
   Genes: CN56_RS08950
   MetaNetX MNXR69304

12. phosphoenolpyruvate carboxylase, reversible (PPCr), EC 4.1.1.31
   H+ + Oxaloacetate + phosphate <-> CO2 + H2O + Phosphoenolpyruvate  (cytosol)
   Genes: CN56_RS08035
   MetaNetX MNXR4381

13. Dihydroxyacetone phosphotransferase (DHAPT), EC 2.7.1.121
   glycerone + Phosphoenolpyruvate -> Dihydroxyacetone phosphate + Pyruvate  (cytosol)
   Genes: CN56_RS08760 or CN56_RS08760
   MetaNetX MNXR1539

14. Hydroxyacylglutathione Hydrolase (GLYOX), EC 3.1.2.6
   H2O + (R)-S-lactoylglutathionate(1-) -> Reduced glutathione + H+ + D-lactate  (cytosol)
   Genes: CN56_RS10800
   Rhea 25248; KEGG R01736; MetaNetX MNXR100353

15. Lactoylglutathione Lyase (LGTHL), EC 4.4.1.5
   Reduced glutathione + methylglyoxal -> (R)-S-lactoylglutathionate(1-)  (cytosol)
   Genes: CN56_RS07465
   Rhea 19072; KEGG R02530; MetaNetX MNXR100355

Genes: CN56_RS12620, CN56_RS05125, CN56_RS05120, CN56_RS12705, CN56_RS11655, CN56_RS04595, CN56_RS08760, CN56_RS10800, CN56_RS13325, CN56_RS07465, CN56_RS08950, CN56_RS05275, CN56_RS04435, CN56_RS12310, CN56_RS04405, CN56_RS08035, CN56_RS08185, CN56_RS06390